Lipopolysaccharide biosynthesis - Actinoplanes sp. NBRC 14428
KEGG pathway actr00540
Organism: Actinoplanes sp. NBRC 14428 (Prokaryotes > Bacteria > Actinomycetota > Actinoplanes)
Projected from a reference pathway through KEGG orthologs, so not all of it need apply to this organism.
Class: Metabolism > Glycan biosynthesis and metabolism

Lipopolysaccharide (LPS) is the major component of the outer membrane of Gram-negative bacteria consisting of three domains: a hydrophobic anchor called lipid A, a non-repeating core oligosaccharide (OS) and a repetitive glycan polymer called O-antigen or O-polysaccharide (O-PS). The enzymes for the biosynthesis of lipid A are well conserved among Gram-negative bacterial species. The core OS connecting lipid A with O-antigen is divided into inner and outer parts. Five core types, K-12 and R1-R4, are identified in Escherichia coli, with the common inner part composed of Kdo (ketodeoxyoctulosonic acid) and Hep (heptose) residues and the outer part made of various sugar residues. O-antigen is the most variable part used for serotyping of pathogenic Escherichia coli, where about 170 types are known. All three domains are involved in toxicity, pathogenicity, antimicrobial resistance and other activities.

Reactions
* Sedoheptulose 7-phosphate <=> D-glycero-beta-D-manno-Heptose 7-phosphate (R05645, EC 5.3.1.28). Catalysed by D-sedoheptulose 7-phosphate isomerase: gmhA (Asp14428_09630).
* D-glycero-beta-D-manno-Heptose 7-phosphate => D-glycero-beta-D-manno-Heptose 1,7-bisphosphate. ATP + D-glycero-beta-D-manno-Heptose 7-phosphate <=> ADP + D-glycero-beta-D-manno-Heptose 1,7-bisphosphate (R05646, EC 2.7.1.167). Catalysed by D-beta-D-heptose 7-phosphate kinase / D-beta-D-heptose 1-phosphate adenosyltransferase: hldE (Asp14428_09620).
* D-glycero-beta-D-manno-Heptose 1-phosphate => ADP-D-glycero-beta-D-manno-heptose. ATP + D-glycero-beta-D-manno-Heptose 1-phosphate <=> Diphosphate + ADP-D-glycero-beta-D-manno-heptose (R05644, EC 2.7.7.70). Catalysed by D-beta-D-heptose 7-phosphate kinase / D-beta-D-heptose 1-phosphate adenosyltransferase: hldE.
* Sedoheptulose 7-phosphate <=> D-glycero-alpha-D-manno-Heptose 7-phosphate (R09769, EC 5.3.1.28). Catalysed by D-sedoheptulose 7-phosphate isomerase: gmhA.
